. (ModelSEED/MicrobiomeNotebooks): Glutathione metabolism
Organism: Veillonella dispar ATCC 17748
3 reactions and 6 genes.
The model file names no subsystems; reactions are grouped by the subsystem or pathway that their identifiers have in BiGG, VMH, KEGG or MetaCyc, so a group may be only a fragment of its pathway.

1. L-cysteinylglycine dipeptidase (rxn00650_c0), EC 3.4.11.1, 3.4.11.2, 3.4.11.23
   H2O + Cys-Gly <-> Glycine + L-Cysteine  (cytosol)
   Genes: NBPJEL_05095 or NBPJEL_04855 or NBPJEL_05855 or NBPJEL_01290

2. Glutathione:hydrogen-peroxide oxidoreductase (rxn00205_c0), EC 1.11.1.9
   H2O2 + 2 GSH -> 2 H2O + Oxidized glutathione  (cytosol)
   Genes: NBPJEL_09295

3. gamma-L-Glutamyl-L-cysteinyl-glycine:spermidine ligase (ADP-forming) (rxn01403_c0), EC 6.3.1.8, 6.3.1.9
   ATP + GSH + Spermidine -> ADP + Phosphate + H+ + Glutathionylspermidine  (cytosol)
   Genes: NBPJEL_06700